Transport [c, er] in Saccharomyces cerevisiae S288C
Subsystem of Model Exported from COBRA Toolbox (hongzhonglu/yeast_GEM_multi_omics_analysis), a genome-scale metabolic model of Saccharomyces cerevisiae S288C. It holds 26 reactions and 2 genes.

1. 1D-myo-inositol 1-phosphate transport (r_1562)
   1D-myo-inositol 1-phosphate (s_0127) ⇌ 1D-myo-inositol 1-phosphate (s_0126)  (cytoplasm)

2. ADP transport (r_1645)
   ADP (s_0394) ⇌ ADP (s_0395)  (cytoplasm)

3. ATP transport (r_1661)
   ATP (s_0434) ⇌ ATP (s_0435)  (cytoplasm)

4. CO2 transport (r_1691)
   CO2 (s_0456) ⇌ CO2 (s_0457)  (cytoplasm)

5. coenzyme A transport (r_1698)
   CoA (s_0529) ⇌ CoA (s_0530)  (cytoplasm)

6. dolichol phosphate transport (r_1748)
   dolichyl phosphate (s_0645) ⇌ dolichyl phosphate (s_0646)  (cytoplasm)

7. ergosta-5,6,22,24,(28)-tetraen-3beta-ol transport (r_1754)
   ergosta-5,7,22,24(28)-tetraen-3beta-ol (s_0662) ⇌ ergosta-5,7,22,24(28)-tetraen-3beta-ol (s_0663)  (cytoplasm)

8. ergosterol transport (r_1758)
   ergosterol (s_0667) ⇌ ergosterol (s_0666)  (cytoplasm)

9. H+ diffusion (r_1825)
   H+ (s_0794) ⇌ H+ (s_0795)  (cytoplasm)

10. hexacosanoyl-CoA transport (r_1833)
   hexacosanoyl-CoA (s_0816) ⇌ hexacosanoyl-CoA (s_0817)  (cytoplasm)

11. mannan transport (r_1932)
   mannan (s_1107) ⇌ mannan (s_1108)  (cytoplasm)

12. NADP(+) transport (r_1963)
   NADP(+) (s_1207) ⇌ NADP(+) (s_1208)  (cytoplasm)

13. NADPH transport (r_1964)
   NADPH (s_1212) ⇌ NADPH (s_1213)  (cytoplasm)

14. O2 transport (r_1977)
   oxygen (s_1275) ⇌ oxygen (s_1276)  (cytoplasm)

15. palmitoyl-CoA transport (r_1995)
   palmitoyl-CoA (s_1302) ⇌ palmitoyl-CoA (s_1303)  (cytoplasm)

16. squalene transport (r_2053)
   squalene (s_1447) ⇌ squalene (s_1448)  (cytoplasm)

17. squalene-2,3-epoxide transport (r_2054)
   (S)-2,3-epoxysqualene (s_0038) ⇌ (S)-2,3-epoxysqualene (s_0037)  (cytoplasm)

18. tetracosanoyl-CoA transport (r_2063)
   tetracosanoyl-CoA (s_1479) ⇌ tetracosanoyl-CoA (s_1480)  (cytoplasm)

19. water diffusion (r_2094)
   H2O (s_0803) ⇌ H2O (s_0804)  (cytoplasm)
   Genes: AQY2 [YLL052C] or AQY1 [YPR192W]

20. long-chain base transport (r_4055)
   long-chain base backbone (s_3726) → long-chain base backbone (s_3727)  (cytoplasm)
   Note: pseudo-reaction part of the SLIMEr formalism (PR #112); units in mg/gDWh

21. long-chain base phosphate transport (r_4056)
   long-chain base phosphate backbone (s_3728) → long-chain base phosphate backbone (s_3729)  (cytoplasm)
   Note: pseudo-reaction part of the SLIMEr formalism (PR #112); units in mg/gDWh

22. acetate transport (r_4602)
   acetate (s_0362) ⇌ acetate (s_0363)  (cytoplasm)

23. O-phosphoethanolamine transport (r_4606)
   H+ (s_0794) + O-phosphoethanolamine (s_1239) ⇌ H+ (s_0795) + O-phosphoethanolamine (s_1240)  (cytoplasm)

24. UMP transport (r_4616)
   UMP (s_1545) ⇌ UMP (s_3781)  (cytoplasm)

25. glutathione transport (r_4618)
   glutathione (s_0750) ⇌ glutathione (s_3831)  (cytoplasm)

26. UDP-D-glucose transport (r_4627)
   UDP-D-glucose (s_1543) ⇌ UDP-D-glucose (s_4015)  (cytoplasm)

Genes: AQY2, AQY1